One subsystem of Path2Models BMID000000141034, a genome-scale metabolic model of Desulfitobacterium hafniense (strain DCB-2 / DSM 10664): 24 reactions and 29 genes.
The model assigns no subsystems; reactions are grouped by the KEGG pathway of their KEGG reaction, so a group may be only a fragment of its pathway. Arrows are two-way because the pipeline did not curate directions.

1. R03898, EC 4.2.1.35
   H2O + citraconate(2-) <=> D-erythro-3-methylmalate(2-)  (intracellular)
   Genes: Dhaf_2485 or Dhaf_2486
   KEGG R03898

2. (2R,3S)-3-methylmalate:NAD+ oxidoreductase, EC 1.1.1.85, 1.1.1.n5
   NADH(2-) + CO(2) + 2-oxobutanoate <=> D-erythro-3-methylmalate(2-) + NAD(+)  (intracellular)
   Genes: Dhaf_2487
   KEGG R00994

3. 3-Isopropylmalate:NAD+ oxidoreductase, EC 1.1.1.85
   H(+) + NADH(2-) + (2S)-2-isopropyl-3-oxosuccinate(2-) <=> NAD(+) + (2R,3S)-3-isopropylmalate(2-)  (intracellular)
   Genes: Dhaf_2487 or MetaCyc_GCV8_2514_MONOMER
   KEGG R04426

4. 3-Isopropylmalate hydro-lyase, EC 4.2.1.33
   (2R,3S)-3-isopropylmalate(2-) <=> 2-isopropylmaleate(2-) + H2O  (intracellular)
   Genes: Dhaf_2485 or Dhaf_2486 or MetaCyc_GCV8_2513_MONOMER or MetaCyc_GCV8_2512_MONOMER
   KEGG R04001

5. 2-Isopropylmalate hydro-lyase, EC 4.2.1.33
   (2S)-2-isopropylmalate(2-) <=> 2-isopropylmaleate(2-) + H2O  (intracellular)
   Genes: Dhaf_2485 or Dhaf_2486 or MetaCyc_GCV8_2513_MONOMER or MetaCyc_GCV8_2512_MONOMER
   KEGG R03968

6. L-leucine:NAD+ oxidoreductase (deaminating), EC 1.4.1.9
   H(+) + NADH(2-) + NH4(+) + 4-methyl-2-oxopentanoate <=> L-leucine zwitterion + H2O + NAD(+)  (intracellular)
   Genes: Dhaf_2480
   KEGG R01088

7. L-Leucine:2-oxoglutarate aminotransferase, EC 2.6.1.42, 2.6.1.6, 2.6.1.67
   4-methyl-2-oxopentanoate + L-glutamate <=> L-leucine zwitterion + 2-oxoglutarate  (intracellular)
   Genes: Dhaf_2480 or MetaCyc_GCV8_2507_MONOMER
   KEGG R01090

8. L-Valine:2-oxoglutarate aminotransferase, EC 2.6.1.42, 2.6.1.6
   3-methyl-2-oxobutanoate + L-glutamate <=> L-valine zwitterion + 2-oxoglutarate  (intracellular)
   Genes: Dhaf_2480 or MetaCyc_GCV8_2507_MONOMER
   KEGG R01214

9. L-Isoleucine:2-oxoglutarate aminotransferase, EC 2.6.1.42, 2.6.1.67
   2-oxoglutarate + L-isoleucine zwitterion <=> (S)-3-methyl-2-oxovalerate + L-glutamate  (intracellular)
   Genes: Dhaf_2480 or MetaCyc_GCV8_2507_MONOMER
   KEGG R02199

10. (R)-2,3-Dihydroxy-3-methylpentanoate hydro-lyase, EC 4.2.1.9
   H2O + (S)-3-methyl-2-oxovalerate <=> (2R,3R)-2,3-dihydroxy-3-methylpentanoate  (intracellular)
   Genes: Dhaf_1970 or Dhaf_2481 or MetaCyc_GCV8_1995_MONOMER or MetaCyc_GCV8_2508_MONOMER
   KEGG R05070

11. (R)-2,3-Dihydroxy-3-methylpentanoate:NADP+ oxidoreductase (isomerizing), EC 1.1.1.86
   H(+) + (R)-3-hydroxy-3-methyl-2-oxopentanoate + NADPH <=> (2R,3R)-2,3-dihydroxy-3-methylpentanoate + NADP(+)  (intracellular)
   Genes: Dhaf_2484
   KEGG R05068

12. (R)-2,3-Dihydroxy-3-methylbutanoate:NADP+ oxidoreductase (isomerizing), EC 1.1.1.86
   H(+) + 3-hydroxy-3-methyl-2-oxobutanoate + NADPH <=> NADP(+) + 2,3-dihydroxy-3-methylbutanoate  (intracellular)
   Genes: Dhaf_2484
   KEGG R04440

13. 2,3-Dihydroxy-3-methylbutanoate hydro-lyase, EC 4.2.1.9
   2,3-dihydroxy-3-methylbutanoate <=> H2O + 3-methyl-2-oxobutanoate  (intracellular)
   Genes: Dhaf_1970 or Dhaf_2481 or MetaCyc_GCV8_1995_MONOMER or MetaCyc_GCV8_2508_MONOMER
   KEGG R01209, R04441

14. acetyl-CoA:3-methyl-2-oxobutanoate C-acetyltransferase (thioester-hydrolysing, carboxymethyl-forming), EC 2.3.3.13, 4.1.3.12
   H2O + acetyl-CoA(4-) + 3-methyl-2-oxobutanoate <=> H(+) + CoA + (2S)-2-isopropylmalate(2-)  (intracellular)
   Genes: Dhaf_1012 or MetaCyc_GCV8_1036_MONOMER or MetaCyc_GCV8_2080_MONOMER
   KEGG R01213

15. L-Valine:pyruvate aminotransferase, EC 2.6.1.66
   3-methyl-2-oxobutanoate + L-alanine zwitterion <=> L-valine zwitterion + pyruvate  (intracellular)
   Genes: Dhaf_2480
   KEGG R01215

16. pyruvate:2-oxobutanoate acetaldehydetransferase (decarboxylating), EC 2.2.1.6, 4.1.3.18
   H(+) + 2-oxobutanoate + pyruvate <=> (S)-2-hydroxy-2-ethyl-3-oxobutanoate + CO(2)  (intracellular)
   Genes: Dhaf_2482 or Dhaf_2483 or Dhaf_3616 or Dhaf_3617 or MetaCyc_GCV8_2510_MONOMER or MetaCyc_GCV8_3690_MONOMER or MetaCyc_GCV8_1201_MONOMER or MetaCyc_GCV8_2509_MONOMER or MetaCyc_GCV8_3691_MONOMER
   KEGG R08648

17. (S)-2-Aceto-2-hydroxybutanoate:NADP+ oxidoreductase (isomerizing), EC 1.1.1.86, 5.4.99.3
   (S)-2-hydroxy-2-ethyl-3-oxobutanoate <=> (R)-3-hydroxy-3-methyl-2-oxopentanoate  (intracellular)
   Genes: Dhaf_2484
   KEGG R05069

18. pyruvate:pyruvate acetaldehydetransferase (decarboxylating), EC 2.2.1.6, 4.1.3.18
   H(+) + 2 pyruvate <=> CO(2) + 2-acetyllactate  (intracellular)
   Genes: Dhaf_2482 or Dhaf_2483 or Dhaf_3616 or Dhaf_3617 or MetaCyc_GCV8_2510_MONOMER or MetaCyc_GCV8_3690_MONOMER or MetaCyc_GCV8_1201_MONOMER or MetaCyc_GCV8_2509_MONOMER or MetaCyc_GCV8_3691_MONOMER
   KEGG R00006, R00226

19. 2-Acetolactate methylmutase, EC 1.1.1.86, 5.4.99.3
   3-hydroxy-3-methyl-2-oxobutanoate <=> 2-acetyllactate  (intracellular)
   Genes: Dhaf_2484
   KEGG R03052, R05071

20. R01652, EC 1.1.1.85
   H(+) + (2S)-2-isopropyl-3-oxosuccinate(2-) <=> CO(2) + 4-methyl-2-oxopentanoate  (intracellular)
   Genes: Dhaf_2487
   KEGG R01652

21. L-Valine:NAD+ oxidoreductase(deaminating), EC 1.4.1.23, 1.4.1.9
   H(+) + NADH(2-) + NH4(+) + 3-methyl-2-oxobutanoate <=> L-valine zwitterion + H2O + NAD(+)  (intracellular)
   Genes: Dhaf_2480
   KEGG R01434

22. L-Isoleucine:NAD+ oxidoreductase(deaminating), EC 1.4.1.9
   H2O + L-isoleucine zwitterion + NAD(+) <=> H(+) + NADH(2-) + NH4(+) + (S)-3-methyl-2-oxovalerate  (intracellular)
   Genes: Dhaf_2480
   KEGG R02196

23. L-threonine ammonia-lyase (2-oxobutanoate-forming), EC 4.3.1.19
   NH4(+) + 2-oxobutanoate <=> L-threonine zwitterion  (intracellular)
   Genes: Dhaf_1003 or Dhaf_1079 or MetaCyc_GCV8_1027_MONOMER or MetaCyc_GCV8_1104_MONOMER
   KEGG R00996

24. (R)-2-Methylmalate hydro-lyase, EC 4.2.1.35
   H2O + citraconate(2-) <=> D-citramalate(2-)  (intracellular)
   Genes: Dhaf_2485 or Dhaf_2486
   KEGG R03896

Genes: Dhaf_1003, Dhaf_1079, MetaCyc_GCV8_1027_MONOMER, MetaCyc_GCV8_1104_MONOMER, Dhaf_2480, MetaCyc_GCV8_2507_MONOMER, Dhaf_2485, Dhaf_2486, Dhaf_2487, Dhaf_2484, MetaCyc_GCV8_2513_MONOMER, MetaCyc_GCV8_2512_MONOMER, MetaCyc_GCV8_2514_MONOMER, Dhaf_1012, MetaCyc_GCV8_1036_MONOMER, MetaCyc_GCV8_2080_MONOMER, Dhaf_1970, Dhaf_2481, MetaCyc_GCV8_1995_MONOMER, MetaCyc_GCV8_2508_MONOMER, Dhaf_2482, Dhaf_2483, Dhaf_3616, Dhaf_3617, MetaCyc_GCV8_2510_MONOMER, MetaCyc_GCV8_3690_MONOMER, MetaCyc_GCV8_1201_MONOMER, MetaCyc_GCV8_2509_MONOMER, MetaCyc_GCV8_3691_MONOMER

Subsystem: Valine, leucine and isoleucine biosynthesis